One subsystem of AGORA2 Enterococcus faecium VAN 476, a genome-scale metabolic model of Enterococcus faecium VAN 476, version 2.01: 7 reactions and 5 genes.

- Arabinotriose + 2 H2O → 3 L-arabinose in the extracellular space. arabinotriose arabinosidase (EC 3.2.1.55), encoded by WOY_RS13815 or WOY_RS13790.
- H2O + Melibiose → D-Galactose + D-glucose in the cytosol. a-galactosidase (melibiose) (EC 3.2.1.22), encoded by WOY_RS09500 or WOY_RS16300 or WOY_RS16280.
- H2O + Stachyose ⇌ D-Galactose + Raffinose in the cytosol. a-galactosidase (stachyose) (EC 3.2.1.22), encoded by WOY_RS16280 or WOY_RS16300 or WOY_RS09500.
- H2O + Raffinose → D-Galactose + Sucrose in the cytosol. Raffinose galactohydrolase (EC 3.2.1.22), encoded by WOY_RS09500 or WOY_RS16300 or WOY_RS16280.
- 2 H2O + Kestose (2 fru, 1 glc inulin-type fructo-oligosaccharide) → 2 D-Fructose + D-glucose in the extracellular space. Beta-2-1 fructan degradation, extracellular (EC 3.2.1.65), no gene assigned.
- 4 H2O + Kestopentaose (4 fru, 1 glc inulin-type fructo-oligosaccharide) → 4 D-Fructose + D-glucose in the extracellular space. Beta-2-1 fructan degradation, extracellular (EC 3.2.1.65), no gene assigned.
- 3 H2O + Kestotetraose (3 fru, 1 glc inulin-type fructo-oligosaccharide) → 3 D-Fructose + D-glucose in the extracellular space. Beta-2-1 fructan degradation, extracellular (EC 3.2.1.65), no gene assigned.

Genes: WOY_RS13815, WOY_RS13790, WOY_RS09500, WOY_RS16300, WOY_RS16280

Subsystem: Plant polysaccharide degradation